# Fatty acid metabolism - Pseudomonas aeruginosa PAO1-VE13
KEGG pathway paev01212
Organism: Pseudomonas aeruginosa PAO1-VE13 (Prokaryotes > Bacteria > other Gammaproteobacteria > Pseudomonas)
Derived from the reference map by orthology, which does not show that the pathway is active here.
Class: Pathway map

[Fatty acid biosynthesis, elongation (module M00083, complete in this genome)]
(1) Acetyl-[acyl-carrier protein] + Malonyl-[acyl-carrier protein] => Acetoacetyl-[acp]. Acetyl-[acyl-carrier protein] + Malonyl-[acyl-carrier protein] <=> Acetoacetyl-[acp] + CO2 + Acyl-carrier protein (R04355, EC 2.3.1.179, 2.3.1.41). Catalysed by 3-oxoacyl-[acyl-carrier-protein] synthase I: N297_104, N297_1654; 3-oxoacyl-[acyl-carrier-protein] synthase II: fabF (N297_1414), fabF (N297_3070).
(2) Acetoacetyl-[acp] => (3R)-3-Hydroxybutanoyl-[acyl-carrier protein]. (3R)-3-Hydroxybutanoyl-[acyl-carrier protein] + NADP+ <=> Acetoacetyl-[acp] + NADPH + H+ (R04533, EC 1.1.1.100). Catalysed by 3-oxoacyl-[acyl-carrier protein] reductase: N297_1511, N297_187, fabG (N297_3072), N297_4219, N297_4534, N297_4952, N297_5712.
(3) (3R)-3-Hydroxybutanoyl-[acyl-carrier protein] => But-2-enoyl-[acyl-carrier protein]. (3R)-3-Hydroxybutanoyl-[acyl-carrier protein] <=> But-2-enoyl-[acyl-carrier protein] + H2O (R04428, EC 4.2.1.59). Catalysed by 3-hydroxyacyl-[acyl-carrier protein] dehydratase / trans-2-decenoyl-[acyl-carrier protein] isomerase: fabA (N297_1655); 3-hydroxyacyl-[acyl-carrier-protein] dehydratase: fabZ (N297_3769).
(4) But-2-enoyl-[acyl-carrier protein] => Butyryl-[acp]. Butyryl-[acp] + NAD+ <=> But-2-enoyl-[acyl-carrier protein] + NADH + H+ (R04429, EC 1.3.1.9). Catalysed by enoyl-[acyl-carrier protein] reductase I: fabI (N297_1861); enoyl-[acyl-carrier protein] reductase / trans-2-enoyl-CoA reductase (NAD+): N297_3055. Alternatively: Butyryl-[acp] + NADP+ <=> But-2-enoyl-[acyl-carrier protein] + NADPH + H+ (R04430, EC 1.3.1.10). Catalysed by enoyl-[acyl-carrier protein] reductase I: fabI.
(5) Butyryl-[acp] + Malonyl-[acyl-carrier protein] => 3-Oxohexanoyl-[acp]. Butyryl-[acp] + Malonyl-[acyl-carrier protein] <=> 3-Oxohexanoyl-[acp] + CO2 + Acyl-carrier protein (R04952, EC 2.3.1.179, 2.3.1.41). Catalysed by 3-oxoacyl-[acyl-carrier-protein] synthase I: N297_104, N297_1654; 3-oxoacyl-[acyl-carrier-protein] synthase II: fabF.
(6) 3-Oxohexanoyl-[acp] => (3R)-3-Hydroxyhexanoyl-[acyl-carrier protein]. (3R)-3-Hydroxyhexanoyl-[acyl-carrier protein] + NADP+ <=> 3-Oxohexanoyl-[acp] + NADPH + H+ (R04953, EC 1.1.1.100). Catalysed by 3-oxoacyl-[acyl-carrier protein] reductase: N297_1511, N297_187, fabG, N297_4219, N297_4534, N297_4952, N297_5712.
(7) (3R)-3-Hydroxyhexanoyl-[acyl-carrier protein] => trans-Hex-2-enoyl-[acp]. (3R)-3-Hydroxyhexanoyl-[acyl-carrier protein] <=> trans-Hex-2-enoyl-[acp] + H2O (R04954, EC 4.2.1.59). Catalysed by 3-hydroxyacyl-[acyl-carrier protein] dehydratase / trans-2-decenoyl-[acyl-carrier protein] isomerase: fabA; 3-hydroxyacyl-[acyl-carrier-protein] dehydratase: fabZ.
(8) trans-Hex-2-enoyl-[acp] => Hexanoyl-[acp]. Hexanoyl-[acp] + NAD+ <=> trans-Hex-2-enoyl-[acp] + NADH + H+ (R04955, EC 1.3.1.9). Catalysed by enoyl-[acyl-carrier protein] reductase I: fabI; enoyl-[acyl-carrier protein] reductase / trans-2-enoyl-CoA reductase (NAD+): N297_3055. Alternatively: Hexanoyl-[acp] + NADP+ <=> trans-Hex-2-enoyl-[acp] + NADPH + H+ (R04956, EC 1.3.1.10). Catalysed by enoyl-[acyl-carrier protein] reductase I: fabI.
(9) Hexanoyl-[acp] + Malonyl-[acyl-carrier protein] => 3-Oxooctanoyl-[acp]. Hexanoyl-[acp] + Malonyl-[acyl-carrier protein] <=> 3-Oxooctanoyl-[acp] + CO2 + Acyl-carrier protein (R04957, EC 2.3.1.179, 2.3.1.41). Catalysed by 3-oxoacyl-[acyl-carrier-protein] synthase I: N297_104, N297_1654; 3-oxoacyl-[acyl-carrier-protein] synthase II: fabF.
(10) 3-Oxooctanoyl-[acp] => (3R)-3-Hydroxyoctanoyl-[acyl-carrier protein]. (3R)-3-Hydroxyoctanoyl-[acyl-carrier protein] + NADP+ <=> 3-Oxooctanoyl-[acp] + NADPH + H+ (R04536, EC 1.1.1.100). Catalysed by 3-oxoacyl-[acyl-carrier protein] reductase: N297_1511, N297_187, fabG, N297_4219, N297_4534, N297_4952, N297_5712.
(11) (3R)-3-Hydroxyoctanoyl-[acyl-carrier protein] => trans-Oct-2-enoyl-[acp]. (3R)-3-Hydroxyoctanoyl-[acyl-carrier protein] <=> trans-Oct-2-enoyl-[acp] + H2O (R04537, EC 4.2.1.59). Catalysed by 3-hydroxyacyl-[acyl-carrier protein] dehydratase / trans-2-decenoyl-[acyl-carrier protein] isomerase: fabA; 3-hydroxyacyl-[acyl-carrier-protein] dehydratase: fabZ.
(12) trans-Oct-2-enoyl-[acp] => Octanoyl-[acp]. Octanoyl-[acp] + NAD+ <=> trans-Oct-2-enoyl-[acp] + NADH + H+ (R04958, EC 1.3.1.9). Catalysed by enoyl-[acyl-carrier protein] reductase I: fabI; enoyl-[acyl-carrier protein] reductase / trans-2-enoyl-CoA reductase (NAD+): N297_3055. Alternatively: Octanoyl-[acp] + NADP+ <=> trans-Oct-2-enoyl-[acp] + NADPH + H+ (R04959, EC 1.3.1.10). Catalysed by enoyl-[acyl-carrier protein] reductase I: fabI.
(13) Octanoyl-[acp] + Malonyl-[acyl-carrier protein] => 3-Oxodecanoyl-[acp]. Octanoyl-[acp] + Malonyl-[acyl-carrier protein] <=> 3-Oxodecanoyl-[acp] + CO2 + Acyl-carrier protein (R04960, EC 2.3.1.179, 2.3.1.41). Catalysed by 3-oxoacyl-[acyl-carrier-protein] synthase I: N297_104, N297_1654; 3-oxoacyl-[acyl-carrier-protein] synthase II: fabF.
(14) 3-Oxodecanoyl-[acp] => (3R)-3-Hydroxydecanoyl-[acyl-carrier protein]. (3R)-3-Hydroxydecanoyl-[acyl-carrier protein] + NADP+ <=> 3-Oxodecanoyl-[acp] + NADPH (R04534, EC 1.1.1.100). Catalysed by 3-oxoacyl-[acyl-carrier protein] reductase: N297_1511, N297_187, fabG, N297_4219, N297_4534, N297_4952, N297_5712.
(15) (3R)-3-Hydroxydecanoyl-[acyl-carrier protein] => trans-Dec-2-enoyl-[acp]. (3R)-3-Hydroxydecanoyl-[acyl-carrier protein] <=> trans-Dec-2-enoyl-[acp] + H2O (R04535, EC 4.2.1.59). Catalysed by 3-hydroxyacyl-[acyl-carrier protein] dehydratase / trans-2-decenoyl-[acyl-carrier protein] isomerase: fabA; 3-hydroxyacyl-[acyl-carrier-protein] dehydratase: fabZ.
(16) trans-Dec-2-enoyl-[acp] => Decanoyl-[acp]. Decanoyl-[acp] + NAD+ <=> trans-Dec-2-enoyl-[acp] + NADH + H+ (R04961, EC 1.3.1.9). Catalysed by enoyl-[acyl-carrier protein] reductase I: fabI; enoyl-[acyl-carrier protein] reductase / trans-2-enoyl-CoA reductase (NAD+): N297_3055. Alternatively: Decanoyl-[acp] + NADP+ <=> trans-Dec-2-enoyl-[acp] + NADPH + H+ (R04962, EC 1.3.1.10). Catalysed by enoyl-[acyl-carrier protein] reductase I: fabI.
(17) Decanoyl-[acp] + Malonyl-[acyl-carrier protein] => 3-Oxododecanoyl-[acp]. Decanoyl-[acp] + Malonyl-[acyl-carrier protein] <=> 3-Oxododecanoyl-[acp] + CO2 + Acyl-carrier protein (R04963, EC 2.3.1.179, 2.3.1.41). Catalysed by 3-oxoacyl-[acyl-carrier-protein] synthase I: N297_104, N297_1654; 3-oxoacyl-[acyl-carrier-protein] synthase II: fabF.
(18) 3-Oxododecanoyl-[acp] => (3R)-3-Hydroxydodecanoyl-[acyl-carrier protein]. (3R)-3-Hydroxydodecanoyl-[acyl-carrier protein] + NADP+ <=> 3-Oxododecanoyl-[acp] + NADPH + H+ (R04964, EC 1.1.1.100). Catalysed by 3-oxoacyl-[acyl-carrier protein] reductase: N297_1511, N297_187, fabG, N297_4219, N297_4534, N297_4952, N297_5712.
(19) (3R)-3-Hydroxydodecanoyl-[acyl-carrier protein] => trans-Dodec-2-enoyl-[acp]. (3R)-3-Hydroxydodecanoyl-[acyl-carrier protein] <=> trans-Dodec-2-enoyl-[acp] + H2O (R04965, EC 4.2.1.59). Catalysed by 3-hydroxyacyl-[acyl-carrier protein] dehydratase / trans-2-decenoyl-[acyl-carrier protein] isomerase: fabA; 3-hydroxyacyl-[acyl-carrier-protein] dehydratase: fabZ.
(20) trans-Dodec-2-enoyl-[acp] => Dodecanoyl-[acyl-carrier protein]. Dodecanoyl-[acyl-carrier protein] + NAD+ <=> trans-Dodec-2-enoyl-[acp] + NADH + H+ (R04724, EC 1.3.1.9). Catalysed by enoyl-[acyl-carrier protein] reductase I: fabI; enoyl-[acyl-carrier protein] reductase / trans-2-enoyl-CoA reductase (NAD+): N297_3055. Alternatively: Dodecanoyl-[acyl-carrier protein] + NADP+ <=> trans-Dodec-2-enoyl-[acp] + NADPH + H+ (R04725, EC 1.3.1.10). Catalysed by enoyl-[acyl-carrier protein] reductase I: fabI.
(21) Dodecanoyl-[acyl-carrier protein] + Malonyl-[acyl-carrier protein] => 3-Oxotetradecanoyl-[acp]. Dodecanoyl-[acyl-carrier protein] + Malonyl-[acyl-carrier protein] <=> 3-Oxotetradecanoyl-[acp] + CO2 + Acyl-carrier protein (R04726, EC 2.3.1.179, 2.3.1.41). Catalysed by 3-oxoacyl-[acyl-carrier-protein] synthase I: N297_104, N297_1654; 3-oxoacyl-[acyl-carrier-protein] synthase II: fabF.
(22) 3-Oxotetradecanoyl-[acp] => (3R)-3-Hydroxytetradecanoyl-[acyl-carrier protein]. (3R)-3-Hydroxytetradecanoyl-[acyl-carrier protein] + NADP+ <=> 3-Oxotetradecanoyl-[acp] + NADPH + H+ (R04566, EC 1.1.1.100). Catalysed by 3-oxoacyl-[acyl-carrier protein] reductase: N297_1511, N297_187, fabG, N297_4219, N297_4534, N297_4952, N297_5712.
(23) (3R)-3-Hydroxytetradecanoyl-[acyl-carrier protein] => trans-Tetradec-2-enoyl-[acp]. (3R)-3-Hydroxytetradecanoyl-[acyl-carrier protein] <=> trans-Tetradec-2-enoyl-[acp] + H2O (R04568, EC 4.2.1.59). Catalysed by 3-hydroxyacyl-[acyl-carrier protein] dehydratase / trans-2-decenoyl-[acyl-carrier protein] isomerase: fabA; 3-hydroxyacyl-[acyl-carrier-protein] dehydratase: fabZ.
(24) trans-Tetradec-2-enoyl-[acp] => Tetradecanoyl-[acp]. Tetradecanoyl-[acp] + NAD+ <=> trans-Tetradec-2-enoyl-[acp] + NADH + H+ (R04966, EC 1.3.1.9). Catalysed by enoyl-[acyl-carrier protein] reductase I: fabI; enoyl-[acyl-carrier protein] reductase / trans-2-enoyl-CoA reductase (NAD+): N297_3055. Alternatively: Tetradecanoyl-[acp] + NADP+ <=> trans-Tetradec-2-enoyl-[acp] + NADPH + H+ (R04967, EC 1.3.1.10). Catalysed by enoyl-[acyl-carrier protein] reductase I: fabI.
(25) Tetradecanoyl-[acp] + Malonyl-[acyl-carrier protein] => 3-Oxohexadecanoyl-[acp]. Tetradecanoyl-[acp] + Malonyl-[acyl-carrier protein] <=> 3-Oxohexadecanoyl-[acp] + CO2 + Acyl-carrier protein (R04968, EC 2.3.1.179, 2.3.1.41). Catalysed by 3-oxoacyl-[acyl-carrier-protein] synthase I: N297_104, N297_1654; 3-oxoacyl-[acyl-carrier-protein] synthase II: fabF.
(26) 3-Oxohexadecanoyl-[acp] => (3R)-3-Hydroxypalmitoyl-[acyl-carrier protein]. (3R)-3-Hydroxypalmitoyl-[acyl-carrier protein] + NADP+ <=> 3-Oxohexadecanoyl-[acp] + NADPH + H+ (R04543, EC 1.1.1.100). Catalysed by 3-oxoacyl-[acyl-carrier protein] reductase: N297_1511, N297_187, fabG, N297_4219, N297_4534, N297_4952, N297_5712.
(27) (3R)-3-Hydroxypalmitoyl-[acyl-carrier protein] => trans-Hexadec-2-enoyl-[acp]. (3R)-3-Hydroxypalmitoyl-[acyl-carrier protein] <=> trans-Hexadec-2-enoyl-[acp] + H2O (R04544, EC 4.2.1.59). Catalysed by 3-hydroxyacyl-[acyl-carrier protein] dehydratase / trans-2-decenoyl-[acyl-carrier protein] isomerase: fabA; 3-hydroxyacyl-[acyl-carrier-protein] dehydratase: fabZ.
(28) trans-Hexadec-2-enoyl-[acp] => Hexadecanoyl-[acp]. Hexadecanoyl-[acp] + NAD+ <=> trans-Hexadec-2-enoyl-[acp] + NADH + H+ (R04969, EC 1.3.1.9). Catalysed by enoyl-[acyl-carrier protein] reductase I: fabI; enoyl-[acyl-carrier protein] reductase / trans-2-enoyl-CoA reductase (NAD+): N297_3055. Alternatively: Hexadecanoyl-[acp] + NADP+ <=> trans-Hexadec-2-enoyl-[acp] + NADPH + H+ (R04970, EC 1.3.1.10). Catalysed by enoyl-[acyl-carrier protein] reductase I: fabI.

[beta-Oxidation (module M00087, complete in this genome)]
(1) Palmitoyl-CoA => trans-Hexadec-2-enoyl-CoA. Palmitoyl-CoA + FAD <=> trans-Hexadec-2-enoyl-CoA + FADH2 (R01279, EC 1.3.8.7, 1.3.8.8, 1.3.99.-). Catalysed by acyl-CoA dehydrogenase: N297_1577, N297_2623, N297_5151, N297_5167, N297_907; long-chain-acyl-CoA dehydrogenase: N297_1225, N297_4580; acyl-CoA dehydrogenase: N297_2915.
(2) trans-Hexadec-2-enoyl-CoA <=> (S)-3-Hydroxyhexadecanoyl-CoA. (S)-3-Hydroxyhexadecanoyl-CoA <=> trans-Hexadec-2-enoyl-CoA + H2O (R04738, EC 4.2.1.17). Catalysed by enoyl-CoA hydratase: N297_1674, N297_3715; 3-hydroxyacyl-CoA dehydrogenase / enoyl-CoA hydratase / 3-hydroxybutyryl-CoA epimerase: N297_1785; 3-hydroxyacyl-CoA dehydrogenase / enoyl-CoA hydratase / 3-hydroxybutyryl-CoA epimerase / enoyl-CoA isomerase: fadB (N297_3120).
(3) (S)-3-Hydroxyhexadecanoyl-CoA <=> 3-Oxopalmitoyl-CoA. (S)-3-Hydroxyhexadecanoyl-CoA + NAD+ <=> 3-Oxopalmitoyl-CoA + NADH + H+ (R04737, EC 1.1.1.35). Catalysed by 3-hydroxyacyl-CoA dehydrogenase / enoyl-CoA hydratase / 3-hydroxybutyryl-CoA epimerase: N297_1785; 3-hydroxyacyl-CoA dehydrogenase / enoyl-CoA hydratase / 3-hydroxybutyryl-CoA epimerase / enoyl-CoA isomerase: fadB.
(4) 3-Oxopalmitoyl-CoA <=> Tetradecanoyl-CoA + Acetyl-CoA. Tetradecanoyl-CoA + Acetyl-CoA <=> CoA + 3-Oxopalmitoyl-CoA (R03991, EC 2.3.1.16). Catalysed by acetyl-CoA acyltransferase: N297_3044, fadA (N297_3119), N297_3577.
(5) Tetradecanoyl-CoA => trans-Tetradec-2-enoyl-CoA. Tetradecanoyl-CoA + FAD <=> trans-Tetradec-2-enoyl-CoA + FADH2 (R03990, EC 1.3.8.7, 1.3.8.8, 1.3.99.-). Catalysed by acyl-CoA dehydrogenase: N297_1577, N297_2623, N297_5151, N297_5167, N297_907; long-chain-acyl-CoA dehydrogenase: N297_1225, N297_4580; acyl-CoA dehydrogenase: N297_2915.
(6) trans-Tetradec-2-enoyl-CoA <=> (S)-3-Hydroxytetradecanoyl-CoA. (S)-3-Hydroxytetradecanoyl-CoA <=> trans-Tetradec-2-enoyl-CoA + H2O (R04740, EC 4.2.1.17). Catalysed by enoyl-CoA hydratase: N297_1674, N297_3715; 3-hydroxyacyl-CoA dehydrogenase / enoyl-CoA hydratase / 3-hydroxybutyryl-CoA epimerase: N297_1785; 3-hydroxyacyl-CoA dehydrogenase / enoyl-CoA hydratase / 3-hydroxybutyryl-CoA epimerase / enoyl-CoA isomerase: fadB.
(7) (S)-3-Hydroxytetradecanoyl-CoA <=> 3-Oxotetradecanoyl-CoA. (S)-3-Hydroxytetradecanoyl-CoA + NAD+ <=> 3-Oxotetradecanoyl-CoA + NADH (R04739, EC 1.1.1.35). Catalysed by 3-hydroxyacyl-CoA dehydrogenase / enoyl-CoA hydratase / 3-hydroxybutyryl-CoA epimerase: N297_1785; 3-hydroxyacyl-CoA dehydrogenase / enoyl-CoA hydratase / 3-hydroxybutyryl-CoA epimerase / enoyl-CoA isomerase: fadB.
(8) 3-Oxotetradecanoyl-CoA <=> Lauroyl-CoA + Acetyl-CoA. Lauroyl-CoA + Acetyl-CoA <=> CoA + 3-Oxotetradecanoyl-CoA (R03858, EC 2.3.1.16). Catalysed by acetyl-CoA acyltransferase: N297_3044, fadA, N297_3577.
(9) Lauroyl-CoA => 2-trans-Dodecenoyl-CoA. Lauroyl-CoA + FAD <=> 2-trans-Dodecenoyl-CoA + FADH2 (R03857, EC 1.3.8.7, 1.3.8.8, 1.3.99.-). Catalysed by acyl-CoA dehydrogenase: N297_1577, N297_2623, N297_5151, N297_5167, N297_907; long-chain-acyl-CoA dehydrogenase: N297_1225, N297_4580; acyl-CoA dehydrogenase: N297_2915.
(10) 2-trans-Dodecenoyl-CoA <=> (S)-3-Hydroxydodecanoyl-CoA. (S)-3-Hydroxydodecanoyl-CoA <=> 2-trans-Dodecenoyl-CoA + H2O (R04170, EC 4.2.1.17). Catalysed by enoyl-CoA hydratase: N297_1674, N297_3715; 3-hydroxyacyl-CoA dehydrogenase / enoyl-CoA hydratase / 3-hydroxybutyryl-CoA epimerase: N297_1785; 3-hydroxyacyl-CoA dehydrogenase / enoyl-CoA hydratase / 3-hydroxybutyryl-CoA epimerase / enoyl-CoA isomerase: fadB.
(11) (S)-3-Hydroxydodecanoyl-CoA <=> 3-Oxododecanoyl-CoA. (S)-3-Hydroxydodecanoyl-CoA + NAD+ <=> 3-Oxododecanoyl-CoA + NADH + H+ (R04741, EC 1.1.1.35). Catalysed by 3-hydroxyacyl-CoA dehydrogenase / enoyl-CoA hydratase / 3-hydroxybutyryl-CoA epimerase: N297_1785; 3-hydroxyacyl-CoA dehydrogenase / enoyl-CoA hydratase / 3-hydroxybutyryl-CoA epimerase / enoyl-CoA isomerase: fadB.
(12) 3-Oxododecanoyl-CoA <=> Decanoyl-CoA + Acetyl-CoA. Decanoyl-CoA + Acetyl-CoA <=> CoA + 3-Oxododecanoyl-CoA (R04742, EC 2.3.1.16). Catalysed by acetyl-CoA acyltransferase: N297_3044, fadA, N297_3577.
(13) Decanoyl-CoA => trans-Dec-2-enoyl-CoA. Decanoyl-CoA + FAD <=> trans-Dec-2-enoyl-CoA + FADH2 (R04754, EC 1.3.8.7, 1.3.8.8, 1.3.99.-). Catalysed by acyl-CoA dehydrogenase: N297_1577, N297_2623, N297_5151, N297_5167, N297_907; long-chain-acyl-CoA dehydrogenase: N297_1225, N297_4580; acyl-CoA dehydrogenase: N297_2915.
(14) trans-Dec-2-enoyl-CoA <=> (S)-Hydroxydecanoyl-CoA. (S)-Hydroxydecanoyl-CoA <=> trans-Dec-2-enoyl-CoA + H2O (R04744, EC 4.2.1.17). Catalysed by enoyl-CoA hydratase: N297_1674, N297_3715; 3-hydroxyacyl-CoA dehydrogenase / enoyl-CoA hydratase / 3-hydroxybutyryl-CoA epimerase: N297_1785; 3-hydroxyacyl-CoA dehydrogenase / enoyl-CoA hydratase / 3-hydroxybutyryl-CoA epimerase / enoyl-CoA isomerase: fadB.
(15) (S)-Hydroxydecanoyl-CoA <=> 3-Oxodecanoyl-CoA. Reaction R04743. No gene is listed for this step.
(16) 3-Oxodecanoyl-CoA <=> Octanoyl-CoA + Acetyl-CoA. Octanoyl-CoA + Acetyl-CoA <=> CoA + 3-Oxodecanoyl-CoA (R03778, EC 2.3.1.16). Catalysed by acetyl-CoA acyltransferase: N297_3044, fadA, N297_3577.
(17) Octanoyl-CoA => trans-Oct-2-enoyl-CoA. Octanoyl-CoA + FAD <=> trans-Oct-2-enoyl-CoA + FADH2 (R03777, EC 1.3.8.7, 1.3.8.8, 1.3.99.-). Catalysed by acyl-CoA dehydrogenase: N297_1577, N297_2623, N297_5151, N297_5167, N297_907; long-chain-acyl-CoA dehydrogenase: N297_1225, N297_4580; acyl-CoA dehydrogenase: N297_2915.
(18) trans-Oct-2-enoyl-CoA <=> (S)-3-Hydroxyoctanoyl-CoA. (S)-3-Hydroxyoctanoyl-CoA <=> trans-Oct-2-enoyl-CoA + H2O (R04746, EC 4.2.1.17). Catalysed by enoyl-CoA hydratase: N297_1674, N297_3715; 3-hydroxyacyl-CoA dehydrogenase / enoyl-CoA hydratase / 3-hydroxybutyryl-CoA epimerase: N297_1785; 3-hydroxyacyl-CoA dehydrogenase / enoyl-CoA hydratase / 3-hydroxybutyryl-CoA epimerase / enoyl-CoA isomerase: fadB.
(19) (S)-3-Hydroxyoctanoyl-CoA <=> 3-Oxooctanoyl-CoA. (S)-3-Hydroxyoctanoyl-CoA + NAD+ <=> 3-Oxooctanoyl-CoA + NADH + H+ (R04745, EC 1.1.1.35). Catalysed by 3-hydroxyacyl-CoA dehydrogenase / enoyl-CoA hydratase / 3-hydroxybutyryl-CoA epimerase: N297_1785; 3-hydroxyacyl-CoA dehydrogenase / enoyl-CoA hydratase / 3-hydroxybutyryl-CoA epimerase / enoyl-CoA isomerase: fadB.
(20) 3-Oxooctanoyl-CoA <=> Hexanoyl-CoA + Acetyl-CoA. Hexanoyl-CoA + Acetyl-CoA <=> CoA + 3-Oxooctanoyl-CoA (R04747, EC 2.3.1.16). Catalysed by acetyl-CoA acyltransferase: N297_3044, fadA, N297_3577.
(21) Hexanoyl-CoA => trans-Hex-2-enoyl-CoA. Hexanoyl-CoA + FAD <=> trans-Hex-2-enoyl-CoA + FADH2 (R04751, EC 1.3.8.1, 1.3.8.7, 1.3.8.8, 1.3.99.-). Catalysed by butyryl-CoA dehydrogenase: N297_2625; acyl-CoA dehydrogenase: N297_1577, N297_2623, N297_5151, N297_5167, N297_907; long-chain-acyl-CoA dehydrogenase: N297_1225, N297_4580; acyl-CoA dehydrogenase: N297_2915.
(22) trans-Hex-2-enoyl-CoA <=> (S)-Hydroxyhexanoyl-CoA. (S)-Hydroxyhexanoyl-CoA <=> trans-Hex-2-enoyl-CoA + H2O (R04749, EC 4.2.1.17). Catalysed by enoyl-CoA hydratase: N297_1674, N297_3715; 3-hydroxyacyl-CoA dehydrogenase / enoyl-CoA hydratase / 3-hydroxybutyryl-CoA epimerase: N297_1785; 3-hydroxyacyl-CoA dehydrogenase / enoyl-CoA hydratase / 3-hydroxybutyryl-CoA epimerase / enoyl-CoA isomerase: fadB.
(23) (S)-Hydroxyhexanoyl-CoA <=> 3-Oxohexanoyl-CoA. (S)-Hydroxyhexanoyl-CoA + NAD+ <=> 3-Oxohexanoyl-CoA + NADH + H+ (R04748, EC 1.1.1.35). Catalysed by 3-hydroxyacyl-CoA dehydrogenase / enoyl-CoA hydratase / 3-hydroxybutyryl-CoA epimerase: N297_1785; 3-hydroxyacyl-CoA dehydrogenase / enoyl-CoA hydratase / 3-hydroxybutyryl-CoA epimerase / enoyl-CoA isomerase: fadB.
(24) 3-Oxohexanoyl-CoA <=> Butanoyl-CoA + Acetyl-CoA. Acetyl-CoA + Butanoyl-CoA <=> CoA + 3-Oxohexanoyl-CoA (R01177, EC 2.3.1.16, 2.3.1.9). Catalysed by acetyl-CoA C-acetyltransferase: N297_1784, N297_2064, N297_2626, N297_4054, N297_4951; acetyl-CoA acyltransferase: N297_3044, fadA, N297_3577.
(25) Butanoyl-CoA <=> Crotonoyl-CoA. Butanoyl-CoA + FAD <=> FADH2 + Crotonoyl-CoA (R01175, EC 1.3.8.1, 1.3.8.7, 1.3.99.-). Catalysed by butyryl-CoA dehydrogenase: N297_2625; acyl-CoA dehydrogenase: N297_1577, N297_2623, N297_5151, N297_5167, N297_907; acyl-CoA dehydrogenase: N297_2915.
(26) Crotonoyl-CoA <=> (S)-3-Hydroxybutanoyl-CoA. (S)-3-Hydroxybutanoyl-CoA <=> Crotonoyl-CoA + H2O (R03026, EC 4.2.1.17). Catalysed by enoyl-CoA hydratase: N297_1674, N297_3715; 3-hydroxyacyl-CoA dehydrogenase / enoyl-CoA hydratase / 3-hydroxybutyryl-CoA epimerase: N297_1785; 3-hydroxyacyl-CoA dehydrogenase / enoyl-CoA hydratase / 3-hydroxybutyryl-CoA epimerase / enoyl-CoA isomerase: fadB.
(27) (S)-3-Hydroxybutanoyl-CoA <=> Acetoacetyl-CoA. (S)-3-Hydroxybutanoyl-CoA + NAD+ <=> Acetoacetyl-CoA + NADH + H+ (R01975, EC 1.1.1.35). Catalysed by 3-hydroxyacyl-CoA dehydrogenase / enoyl-CoA hydratase / 3-hydroxybutyryl-CoA epimerase: N297_1785; 3-hydroxyacyl-CoA dehydrogenase / enoyl-CoA hydratase / 3-hydroxybutyryl-CoA epimerase / enoyl-CoA isomerase: fadB.
(28) Acetoacetyl-CoA <=> Acetyl-CoA. 2 Acetyl-CoA <=> CoA + Acetoacetyl-CoA (R00238, EC 2.3.1.16, 2.3.1.9). Catalysed by acetyl-CoA C-acetyltransferase: N297_1784, N297_2064, N297_2626, N297_4054, N297_4951; acetyl-CoA acyltransferase: N297_3044, fadA, N297_3577.

[Fatty acid biosynthesis, initiation (module M00082, complete in this genome)]
(1) Acetyl-CoA => Malonyl-CoA. ATP + Acetyl-CoA + HCO3- <=> ADP + Orthophosphate + Malonyl-CoA (R00742, EC 6.4.1.2). Catalysed by acetyl-CoA carboxylase, biotin carboxylase subunit: accC (N297_5018), accC (N297_506); acetyl-CoA carboxylase carboxyl transferase subunit alpha: accA (N297_3763); acetyl-CoA carboxylase carboxyl transferase subunit beta: accD (N297_3221); acetyl-CoA carboxylase biotin carboxyl carrier protein: accB (N297_5017), N297_505.
(2) Malonyl-CoA => Malonyl-[acyl-carrier protein]. Malonyl-CoA + Acyl-carrier protein <=> CoA + Malonyl-[acyl-carrier protein] (R01626, EC 2.3.1.39). Catalysed by [acyl-carrier-protein] S-malonyltransferase: fabD (N297_3073).
(3) From the substrate of step 1: Acetyl-CoA => Acetyl-[acyl-carrier protein]. Reaction R01624. No gene is listed for this step.
(4) Acetyl-[acyl-carrier protein] + Malonyl-[acyl-carrier protein] => Acetoacetyl-[acp]. Reaction R04355 (N297_104, N297_1654, fabF), as in step 1 of module M00083.
Alternative to steps 3-4: Acetyl-CoA + Malonyl-[acyl-carrier protein] => Acetoacetyl-[acp]. Acetyl-CoA + Malonyl-[acyl-carrier protein] <=> Acetoacetyl-[acp] + CoA + CO2 (R10707, EC 2.3.1.180). Catalysed by 3-oxoacyl-[acyl-carrier-protein] synthase III: fabH (N297_3452); acetoacetyl-[acyl-carrier protein] synthase: N297_5351.

[Further reactions]
Hexadecanoic acid => Palmitoyl-CoA. ATP + Hexadecanoic acid + CoA <=> AMP + Palmitoyl-CoA + Diphosphate (R01280, EC 6.2.1.3). Catalysed by long-chain-fatty-acid---CoA ligase: N297_1662, N297_3415, N297_3416.
Hexadecanoyl-[acp] => 3-Oxostearoyl-[acp]. Hexadecanoyl-[acp] + Malonyl-[acyl-carrier protein] <=> 3-Oxostearoyl-[acp] + Acyl-carrier protein + CO2 (R07762, EC 2.3.1.179, 2.3.1.41). Catalysed by 3-oxoacyl-[acyl-carrier-protein] synthase I: N297_104, N297_1654; 3-oxoacyl-[acyl-carrier-protein] synthase II: fabF.
3-Oxostearoyl-[acp] => (3R)-3-Hydroxyoctadecanoyl-[acyl-carrier protein]. 3-Oxostearoyl-[acp] + NADPH + H+ <=> (3R)-3-Hydroxyoctadecanoyl-[acyl-carrier protein] + NADP+ (R07763, EC 1.1.1.100). Catalysed by 3-oxoacyl-[acyl-carrier protein] reductase: N297_1511, N297_187, fabG, N297_4219, N297_4534, N297_4952, N297_5712.
(3R)-3-Hydroxyoctadecanoyl-[acyl-carrier protein] => (2E)-Octadecenoyl-[acp]. (3R)-3-Hydroxyoctadecanoyl-[acyl-carrier protein] <=> (2E)-Octadecenoyl-[acp] + H2O (R07764, EC 2.3.1.-, 4.2.1.-). Catalysed by 3-hydroxyacyl-[acyl-carrier-protein] dehydratase: fabZ.
(2E)-Octadecenoyl-[acp] => Octadecanoyl-[acyl-carrier protein]. (2E)-Octadecenoyl-[acp] + NADH + H+ <=> Octadecanoyl-[acyl-carrier protein] + NAD+ (R07765, EC 1.3.1.9). Catalysed by enoyl-[acyl-carrier protein] reductase I: fabI.
Links Stearoyl-CoA and Oleoyl-CoA. Stearoyl-CoA + 2 Ferrocytochrome b5 + Oxygen + 2 H+ <=> Oleoyl-CoA + 2 Ferricytochrome b5 + 2 H2O (R02222, EC 1.14.19.1). Catalysed by stearoyl-CoA desaturase (Delta-9 desaturase): N297_292.
Links Stearoyl-CoA and Oleoyl-CoA. Stearoyl-CoA + NADPH + H+ + Oxygen <=> Oleoyl-CoA + NADP+ + 2 H2O (R12048, EC 1.14.19.-). Catalysed by NADPH-dependent stearoyl-CoA 9-desaturase: N297_5058; stearoyl-CoA 9-desaturase NADPH oxidoreductase: N297_5059.

[Modules complete in this genome]
beta-Oxidation, acyl-CoA synthesis (M00086)
Fatty acid biosynthesis, initiation (M00082)
Fatty acid biosynthesis, elongation (M00083)
beta-Oxidation (M00087)

[Related pathways]
Citrate cycle (TCA cycle)
